Pathway: Biosynthesis of nucleotide sugars - Urechidicola croceus
KEGG pathway lul01250
Organism: Urechidicola croceus (Prokaryotes > Bacteria > Bacteroidota > Urechidicola)
Genes are placed on KEGG's reference pathway by orthology. The organism may not use every step.
Only part of this genome's gene assignments is listed here.
Class: Pathway map

UDP-ManNAc3NAcA biosynthesis, UDP-GlcNAc => UDP-ManNAc3NAcA (module M01035, complete in this genome)
1) UDP-N-acetyl-alpha-D-glucosamine => UDP-N-acetyl-2-amino-2-deoxy-D-glucuronate. UDP-N-acetyl-alpha-D-glucosamine + 2 NAD+ + H2O <=> UDP-N-acetyl-2-amino-2-deoxy-D-glucuronate + 2 NADH + 2 H+ (R00421, EC 1.1.1.136). Catalysed by UDP-N-acetyl-D-glucosamine/UDP-N-acetyl-D-galactosamine dehydrogenase: LPB138_01825.
2) UDP-N-acetyl-2-amino-2-deoxy-D-glucuronate => UDP-2-acetamido-2-deoxy-alpha-D-ribo-hex-3-uluronate. UDP-N-acetyl-2-amino-2-deoxy-D-glucuronate + NAD+ <=> UDP-2-acetamido-2-deoxy-alpha-D-ribo-hex-3-uluronate + NADH + H+ (R10140, EC 1.1.1.335). Catalysed by UDP-N-acetyl-2-amino-2-deoxyglucuronate dehydrogenase: LPB138_01540.
3) UDP-2-acetamido-2-deoxy-alpha-D-ribo-hex-3-uluronate => UDP-2-acetamido-3-amino-2,3-dideoxy-alpha-D-glucuronate. UDP-2-acetamido-2-deoxy-alpha-D-ribo-hex-3-uluronate + L-Glutamate <=> UDP-2-acetamido-3-amino-2,3-dideoxy-alpha-D-glucuronate + 2-Oxoglutarate (R10141, EC 2.6.1.98). Catalysed by UDP-2-acetamido-2-deoxy-ribo-hexuluronate aminotransferase: LPB138_13305.
4) UDP-2-acetamido-3-amino-2,3-dideoxy-alpha-D-glucuronate => UDP-2,3-diacetamido-2,3-dideoxy-alpha-D-glucuronate. Acetyl-CoA + UDP-2-acetamido-3-amino-2,3-dideoxy-alpha-D-glucuronate <=> CoA + UDP-2,3-diacetamido-2,3-dideoxy-alpha-D-glucuronate (R10100, EC 2.3.1.201). Catalysed by UDP-2-acetamido-3-amino-2,3-dideoxy-glucuronate N-acetyltransferase: LPB138_09490.
5) UDP-2,3-diacetamido-2,3-dideoxy-alpha-D-glucuronate <=> UDP-2,3-diacetamido-2,3-dideoxy-alpha-D-mannuronate (R09600, EC 5.1.3.23). Catalysed by UDP-GlcNAc3NAcA epimerase: LPB138_15100.

dTDP-L-Rha biosynthesis, Glc-1P => dTDP-L-Rha (module M00793, complete in this genome)
1) D-Glucose 1-phosphate => dTDP-glucose. dTTP + D-Glucose 1-phosphate <=> Diphosphate + dTDP-glucose (R02328, EC 2.7.7.24). Catalysed by glucose-1-phosphate thymidylyltransferase: LPB138_10880, LPB138_11070.
2) dTDP-glucose => dTDP-4-oxo-6-deoxy-D-glucose. dTDP-glucose <=> dTDP-4-oxo-6-deoxy-D-glucose + H2O (R06513, EC 4.2.1.46). Catalysed by dTDP-glucose 4,6-dehydratase: LPB138_10875.
3) dTDP-4-oxo-6-deoxy-D-glucose <=> dTDP-4-dehydro-beta-L-rhamnose (R06514, EC 5.1.3.13). Catalysed by dTDP-4-dehydrorhamnose 3,5-epimerase: LPB138_10885.
4) dTDP-4-dehydro-beta-L-rhamnose => dTDP-L-rhamnose. dTDP-L-rhamnose + NADP+ <=> dTDP-4-dehydro-beta-L-rhamnose + NADPH + H+ (R02777, EC 1.1.1.133). Catalysed by dTDP-4-dehydrorhamnose reductase: LPB138_10890.

GDP-Man biosynthesis, Fru-6P => GDP-Man (module M01000, complete in this genome)
1) D-Fructose 6-phosphate <=> D-Mannose 6-phosphate. D-Mannose 6-phosphate <=> D-Fructose 6-phosphate (R00772, EC 5.3.1.8). Catalysed by mannose-6-phosphate isomerase: LPB138_04160.
2) D-Mannose 6-phosphate <=> D-Mannose 1-phosphate (R01818, EC 5.4.2.8). Catalysed by phosphomannomutase: LPB138_03985.
3) D-Mannose 1-phosphate => GDP-mannose. GTP + D-Mannose 1-phosphate <=> Diphosphate + GDP-mannose (R00885, EC 2.7.7.13). Catalysed by mannose-1-phosphate guanylyltransferase: LPB138_06240.

GDP-L-Fuc biosynthesis, GDP-Man => GDP-L-Fuc (module M01016, complete in this genome)
1) GDP-mannose => GDP-4-dehydro-6-deoxy-D-mannose. GDP-mannose <=> GDP-4-dehydro-6-deoxy-D-mannose + H2O (R00888, EC 4.2.1.47). Catalysed by GDPmannose 4,6-dehydratase: LPB138_10910.
2) GDP-4-dehydro-6-deoxy-D-mannose => GDP-L-fucose. GDP-L-fucose + NADP+ <=> GDP-4-dehydro-6-deoxy-D-mannose + NADPH + H+ (R05692, EC 1.1.1.271). Catalysed by GDP-L-fucose synthase: LPB138_10915.

UDP-GlcA/GalA biosynthesis, UDP-Glc => UDP-GlcA => UDP-GalA (module M00999, complete in this genome)
1) UDP-glucose => UDP-glucuronate. UDP-glucose + H2O + 2 NAD+ <=> UDP-glucuronate + 2 NADH + 2 H+ (R00286, EC 1.1.1.22). Catalysed by UDPglucose 6-dehydrogenase: LPB138_05175.
2) UDP-glucuronate <=> UDP-D-galacturonate (R01385, EC 5.1.3.6). Catalysed by UDP-glucuronate 4-epimerase: LPB138_01830.

UDP-Glc biosynthesis, Glc => UDP-Glc (module M00549, partly present)
1) alpha-D-Glucose => alpha-D-Glucose 6-phosphate. ATP + alpha-D-Glucose <=> ADP + alpha-D-Glucose 6-phosphate (R01786, EC 2.7.1.2). Catalysed by glucokinase: LPB138_08385. Alternatively: Polyphosphate + alpha-D-Glucose <=> Polyphosphate + alpha-D-Glucose 6-phosphate (R02189, EC 2.7.1.63). Catalysed by polyphosphate glucokinase: LPB138_02105.
2) alpha-D-Glucose 6-phosphate => D-Glucose 1-phosphate. D-Glucose 1-phosphate <=> alpha-D-Glucose 6-phosphate (R00959, EC 5.4.2.2). Catalysed by phosphoglucomutase: LPB138_00365.
3) D-Glucose 1-phosphate => UDP-glucose. Reaction R00289.

Further reactions
- D-Fructose 6-phosphate => D-Glucosamine 6-phosphate. L-Glutamine + D-Fructose 6-phosphate <=> L-Glutamate + D-Glucosamine 6-phosphate (R00768, EC 2.6.1.16). Catalysed by glutamine---fructose-6-phosphate transaminase (isomerizing): LPB138_10165.
- UDP-N-acetyl-D-galactosamine => UDP-N-acetyl-D-galactosaminuronic acid. UDP-N-acetyl-D-galactosamine + 2 NAD+ + H2O <=> UDP-N-acetyl-D-galactosaminuronic acid + 2 NADH + 2 H+ (R06894, EC 1.1.1.-). Catalysed by UDP-N-acetyl-D-glucosamine/UDP-N-acetyl-D-galactosamine dehydrogenase: LPB138_01825.
- UDP-glucose <=> UDP-alpha-D-galactose (R00291, EC 5.1.3.2). Catalysed by UDP-glucose 4-epimerase: LPB138_10995, LPB138_11005, LPB138_13300.
- alpha-D-Glucose 6-phosphate <=> D-Fructose 6-phosphate (R13199, EC 5.3.1.9). Catalysed by glucose-6-phosphate isomerase: LPB138_12040.
- UDP-glucose => UDP-6-sulfoquinovose. UDP-glucose + Sulfite <=> UDP-6-sulfoquinovose + H2O (R05775, EC 3.13.1.1). Catalysed by UDP-sulfoquinovose synthase: LPB138_11000.

Modules complete in this genome
- dTDP-L-Rha biosynthesis, Glc-1P => dTDP-L-Rha (M00793)
- GDP-L-Fuc biosynthesis, GDP-Man => GDP-L-Fuc (M01016)
- UDP-GlcA/GalA biosynthesis, UDP-Glc => UDP-GlcA => UDP-GalA (M00999)
- UDP-ManNAc3NAcA biosynthesis, UDP-GlcNAc => UDP-ManNAc3NAcA (M01035)
- GDP-Man biosynthesis, Fru-6P => GDP-Man (M01000)
